AGORA 1.03 Lactobacillus fermentum IFO 3956: Nitrogen metabolism
Organism: Lactobacillus fermentum IFO 3956
3 reactions and 5 genes.

reaction | equation | compartment | EC | gene rule | PMID
N2OO: Nitrous-oxide:(acceptor) oxidoreductase (NO-forming) | 2 Nitric oxide [extracellular space] + Ubiquinol-8 [cytosol] ⇌ H2O [extracellular space] + Nitrous oxide [extracellular space] + Ubiquinone-8 [cytosol] | several | - | 334390.12.peg.1892 | -
NO3R1: Nitrate reductase (Ubiquinol-8) | 2 H+ [cytosol] + Nitrate [cytosol] + Ubiquinol-8 [cytosol] → H2O [cytosol] + 2 H+ [extracellular space] + Nitrite [cytosol] + Ubiquinone-8 [cytosol] | several | - | 334390.12.peg.1239 and 334390.12.peg.1236 and 334390.12.peg.1238 and 334390.12.peg.1237 | -
NO3R2: Nitrate reductase (Menaquinol-8) | 2 H+ [cytosol] + Menaquinol 8 [cytosol] + Nitrate [cytosol] → H2O [cytosol] + 2 H+ [extracellular space] + Menaquinone 8 [cytosol] + Nitrite [cytosol] | several | - | 334390.12.peg.1239 and 334390.12.peg.1236 and 334390.12.peg.1238 and 334390.12.peg.1237 | -

Genes: 334390.12.peg.1892, 334390.12.peg.1239, 334390.12.peg.1236, 334390.12.peg.1238, 334390.12.peg.1237